filtered-Reactions.tbl (DriesClose/Validation-PaRMMoSaHN): D-galactose detoxification
Organism: an organism or community that the file does not name
7 reactions and 4 genes.

1. UDPglucose 4-epimerase, EC 5.1.3.2
   UDP-glucose ⇌ UDP-galactose  (cytosol)
   Genes: EABAIN_11010
   MetaNetX MNXR105057

2. UTP:alpha-D-galactose-1-phosphate uridylyltransferase, EC 2.7.7.64, 2.7.7.10
   UTP + D-Galactose 1-phosphate ⇌ PPi + UDP-galactose  (cytosol)
   Genes: EABAIN_04475
   KEGG R00502; MetaNetX MNXR100014

3. UDP-N-acetyl-D-glucosamine 4-epimerase, EC 5.1.3.2
   UDP-N-acetylglucosamine ⇌ UDP-N-acetyl-D-galactosamine  (cytosol)
   Genes: EABAIN_01245 or EABAIN_11010
   KEGG R00418; MetaNetX MNXR105027

4. ATP:D-galactose 1-phosphotransferase, EC 2.7.1.6
   ATP + Galactose → H+ + ADP + D-Galactose 1-phosphate  (cytosol)
   Genes: EABAIN_11030
   KEGG R01092; MetaNetX MNXR99985

5. dTDPglucose 4-epimerase, EC 5.1.3.2
   dTDPglucose ⇌ dTDP-galactose  (cytosol)
   Genes: EABAIN_11010
   KEGG R02984; MetaNetX MNXR107867

6. ATP:D-galactose 1-phosphotransferase, EC 2.7.1.6
   ATP + beta D-Galactose → H+ + ADP + D-Galactose 1-phosphate  (cytosol)
   Genes: EABAIN_11030

7. ATP:D-galactose 1-phosphotransferase, EC 2.7.1.6
   ATP + alpha-D-Galactose → H+ + ADP + D-Galactose 1-phosphate  (cytosol)
   Genes: EABAIN_11030

Genes: EABAIN_11010, EABAIN_01245, EABAIN_04475, EABAIN_11030